Cardiolipin Biosynthesis CL(15:0/i-16:0/i-18:0/i-19:0) (SMP0205321)

Organism: Homo sapiens
Category: Metabolite Pathway / Metabolic

Description
Cardiolipin (CL) is an important component of the inner mitochondrial membrane where it constitutes about 20% of the total lipid composition. It is essential for the optimal function of numerous enzymes that are involved in mitochondrial energy metabolism (Wikipedia). Cardiolipin biosynthesis occurs mainly in the mitochondria, but there also exists an alternative synthesis route for CDP-diacylglycerol that takes place in the endoplasmic reticulum. This second route may supplement this pathway. All membrane-localized enzymes are coloured dark green in the image. First, dihydroxyacetone phosphate (or glycerone phosphate) from glycolysis is used by the cytosolic enzyme glycerol-3-phosphate dehydrogenase [NAD(+)] to synthesize sn-glycerol 3-phosphate. Second, the mitochondrial outer membrane enzyme glycerol-3-phosphate acyltransferase esterifies an acyl-group to the sn-1 position of sn-glycerol 3-phosphate to form 1-acyl-sn-glycerol 3-phosphate (lysophosphatidic acid or LPA). Third, the enzyme 1-acyl-sn-glycerol-3-phosphate acyltransferase converts LPA into phosphatidic acid (PA or 1,2-diacyl-sn-glycerol 3-phosphate) by esterifying an acyl-group to the sn-2 position of the glycerol backbone. PA is then transferred to the inner mitochondrial membrane to continue cardiolipin synthesis. Fourth, magnesium-dependent phosphatidate cytidylyltransferase catalyzes the conversion of PA into CDP-diacylglycerol. Fifth, CDP-diacylglycerol--glycerol-3-phosphate 3-phosphatidyltransferase synthesizes phosphatidylglycerophosphate (PGP). Sixth, phosphatidylglycerophosphatase and protein-tyrosine phosphatase dephosphorylates PGP to form phosphatidylglycerol (PG). Last, cardiolipin synthase catalyzes the synthesis of cardiolipin by transferring a phosphatidyl group from a second CDP-diacylglycerol to PG. It requires a divalent metal cation cofactor.

Reactions among these elements
1. Dihydroxyacetone phosphate + NADH => Glycerol 3-phosphate + NAD; catalysed by Glycerol-3-phosphate dehydrogenase [NAD(+)], cytoplasmic (GPD1)
2. Pentadecanoyl-CoA + Glycerol 3-phosphate => Coenzyme A + LysoPA(15:0/0:0); catalysed by Glycerol-3-phosphate acyltransferase (GPAM), glycerol-3-phosphate acyltransferase

Proteins
Glycerol-3-phosphate dehydrogenase [NAD(+)], cytoplasmic (GPD1, P21695); 1-Acyl-sn-glycerol-3-phosphate acyltransferase epsilon (AGPAT5, Q9NUQ2); Phosphatidate cytidylyltransferase 2 (CDS2, O95674); CDP-diacylglycerol--glycerol-3-phosphate 3-phosphatidyltransferase, mitochondrial (PGS1, Q32NB8); Phosphatidylglycerophosphatase and protein-tyrosine phosphatase 1 (PTPMT1, Q8WUK0); Cardiolipin synthase (CRLS1, Q9UJA2); Glycerol-3-phosphate acyltransferase

Genes in the diagram
GPAM

Metabolites
CDP-DG(i-18:0/i-19:0); Coenzyme A; Cytidine monophosphate; Cytidine triphosphate; Dihydroxyacetone phosphate; Glycerol 3-phosphate; Hydrogen Ion; Isohexadecanoyl-CoA; LysoPA(15:0/0:0); NAD; NADH; Pentadecanoyl-CoA; PG(16:0/16:0); Phosphate; Pyrophosphate; Water

References
PMID 16678169, PMID 21173190, PMID 22409430, PMID 16460752, PMID 24549054, PMID 7772607, PMID 14702039, PMID 17974005